Biosynthesis of secondary metabolites - Actinoplanes sp. SE50/110 (part 3 of 3)
KEGG pathway ase01110
Organism: Actinoplanes sp. SE50/110 (Prokaryotes > Bacteria > Actinomycetota > Actinoplanes)
Derived from the reference map by orthology, which does not show that the pathway is active here.

## Further reactions
  Phosphatidylethanolamine <=> 1,2-Diacyl-sn-glycerol. Phosphatidylethanolamine + H2O <=> 1,2-Diacyl-sn-glycerol + Ethanolamine phosphate (R02052, EC 3.1.4.3). Catalysed by phospholipase C: plcN.
  ADP <=> ATP. ATP + NDP <=> ADP + Nucleoside triphosphate (R00331, EC 2.7.4.6). Catalysed by nucleoside-diphosphate kinase: ndk (ACPL_1365).
  L-Ornithine <=> L-Glutamate 5-semialdehyde. L-Ornithine + 2-Oxoglutarate <=> L-Glutamate 5-semialdehyde + L-Glutamate (R00667, EC 2.6.1.13). Catalysed by ornithine--oxo-acid transaminase: ACPL_7532.
  L-Glutamate 5-semialdehyde <=> L-Glutamyl 5-phosphate. L-Glutamate 5-semialdehyde + Orthophosphate + NADP+ <=> L-Glutamyl 5-phosphate + NADPH + H+ (R03313, EC 1.2.1.41). Catalysed by glutamate-5-semialdehyde dehydrogenase: proA (ACPL_727).
  N-Acetyl-L-glutamate 5-semialdehyde <=> N-Acetyl-L-glutamate 5-phosphate. N-Acetyl-L-glutamate 5-semialdehyde + Orthophosphate + NADP+ <=> N-Acetyl-L-glutamate 5-phosphate + NADPH + H+ (R03443, EC 1.2.1.38). Catalysed by N-acetyl-gamma-glutamyl-phosphate reductase: argC (ACPL_6412).
  N-Methylputrescine <=> 1-Methylpyrrolinium. N-Methylputrescine + Oxygen + H+ <=> 1-Methylpyrrolinium + Hydrogen peroxide + Ammonia (R04027, EC 1.4.3.21). Catalysed by primary-amine oxidase: tynA.
  sn-Glycerol 3-phosphate <=> Glycerone phosphate. sn-Glycerol 3-phosphate + NAD+ <=> Glycerone phosphate + NADH + H+ (R00842, EC 1.1.1.94). Catalysed by glycerol-3-phosphate dehydrogenase (NAD(P)+): gpsA (ACPL_3711), gpsA (ACPL_7338).
  sn-Glycerol 3-phosphate <=> Glycerone phosphate. sn-Glycerol 3-phosphate + NADP+ <=> Glycerone phosphate + NADPH + H+ (R00844, EC 1.1.1.94). Catalysed by glycerol-3-phosphate dehydrogenase (NAD(P)+): gpsA.
  sn-Glycerol 3-phosphate <=> Glycerone phosphate. sn-Glycerol 3-phosphate + FAD <=> Glycerone phosphate + FADH2 (R00848, EC 1.1.5.3). Catalysed by glycerol-3-phosphate dehydrogenase: glpD (ACPL_3763), glpD (ACPL_3909), glpD (ACPL_5625), gpd2 (ACPL_7984).
  D-Ribulose 5-phosphate <=> D-Xylulose 5-phosphate (R01529, EC 5.1.3.1). Catalysed by ribulose-phosphate 3-epimerase: rpe (ACPL_6461).
  2-Polyprenyl-6-methoxy-1,4-benzoquinone <=> 2-Polyprenyl-3-methyl-6-methoxy-1,4-benzoquinone. 2-Polyprenyl-6-methoxy-1,4-benzoquinone + S-Adenosyl-L-methionine <=> 2-Polyprenyl-3-methyl-6-methoxy-1,4-benzoquinone + S-Adenosyl-L-homocysteine (R08774). Catalysed by demethylmenaquinone methyltransferase / 2-methoxy-6-polyprenyl-1,4-benzoquinol methylase: ubiE.
  D-Fructose 6-phosphate <=> D-Fructose 1,6-bisphosphate. ATP + D-Fructose 6-phosphate <=> ADP + D-Fructose 1,6-bisphosphate (R00756, EC 2.7.1.11). Catalysed by ATP-dependent phosphofructokinase / diphosphate-dependent phosphofructokinase: ACPL_1686.
  D-Fructose 1,6-bisphosphate <=> Glycerone phosphate + D-Glyceraldehyde 3-phosphate (R01068, EC 4.1.2.13). Catalysed by fructose-bisphosphate aldolase, class II: fbaA (ACPL_218).
  D-Glyceraldehyde 3-phosphate <=> Glycerone phosphate (R01015, EC 5.3.1.1). Catalysed by triosephosphate isomerase (TIM): tpiA (ACPL_1856).
  D-Glyceraldehyde 3-phosphate <=> 3-Phospho-D-glyceroyl phosphate. D-Glyceraldehyde 3-phosphate + Orthophosphate + NAD+ <=> 3-Phospho-D-glyceroyl phosphate + NADH + H+ (R01061, EC 1.2.1.12). Catalysed by glyceraldehyde 3-phosphate dehydrogenase (phosphorylating): gapA (ACPL_1553), ACPL_1854, gap (ACPL_5368).
  D-Glyceraldehyde 3-phosphate + D-Fructose 6-phosphate <=> D-Erythrose 4-phosphate + D-Xylulose 5-phosphate. D-Fructose 6-phosphate + D-Glyceraldehyde 3-phosphate <=> D-Erythrose 4-phosphate + D-Xylulose 5-phosphate (R01067, EC 2.2.1.1). Catalysed by transketolase: tkt (ACPL_1865), tktC (ACPL_7487), ACPL_7488, ACPL_8261.
  D-Glyceraldehyde 3-phosphate + Sedoheptulose 7-phosphate <=> D-Xylulose 5-phosphate + D-Ribose 5-phosphate. Sedoheptulose 7-phosphate + D-Glyceraldehyde 3-phosphate <=> D-Ribose 5-phosphate + D-Xylulose 5-phosphate (R01641, EC 2.2.1.1). Catalysed by transketolase: tkt, tktC, ACPL_7488, ACPL_8261.
  D-Ribose 5-phosphate <=> 5-Phospho-alpha-D-ribose 1-diphosphate. ATP + D-Ribose 5-phosphate <=> AMP + 5-Phospho-alpha-D-ribose 1-diphosphate (R01049, EC 2.7.6.1). Catalysed by ribose-phosphate pyrophosphokinase: prs (ACPL_6739), prs (ACPL_7788).
  D-Ribose 5-phosphate <=> D-Ribulose 5-phosphate (R01056, EC 5.3.1.6). Catalysed by ribose 5-phosphate isomerase A: rpiA (ACPL_1328).
  D-Glyceraldehyde 3-phosphate + Sedoheptulose 7-phosphate <=> D-Erythrose 4-phosphate + D-Fructose 6-phosphate. Sedoheptulose 7-phosphate + D-Glyceraldehyde 3-phosphate <=> D-Erythrose 4-phosphate + D-Fructose 6-phosphate (R08575, EC 2.2.1.2). Catalysed by transaldolase: tal (ACPL_1864).
  D-Fructose 6-phosphate <=> D-Fructose 1,6-bisphosphate. D-Fructose 1,6-bisphosphate + H2O <=> D-Fructose 6-phosphate + Orthophosphate (R00762, EC 3.1.3.11). Catalysed by fructose-1,6-bisphosphatase II: glpX (ACPL_7704).
  D-Fructose 6-phosphate <=> D-Fructose 1,6-bisphosphate. Diphosphate + D-Fructose 6-phosphate <=> Orthophosphate + D-Fructose 1,6-bisphosphate (R00764, EC 2.7.1.90). Catalysed by ATP-dependent phosphofructokinase / diphosphate-dependent phosphofructokinase: ACPL_1686.
  D-Mannose 1-phosphate <=> NDP-D-mannose (R11429). Catalysed by NDP-mannose synthase: mpg2 (ACPL_354).
  NDP-D-mannose <=> NDP-4-oxo-6-deoxy-D-mannose (R11430). Catalysed by NDP-hexose 4,6-dehydratase: ACPL_353.
  NDP-2-amino-4-oxo-2,6-dideoxy-D-galactose <=> NDP-2-amino-2,6-dideoxy-D-galactose (R11433). Catalysed by NDP-hexose 4-ketoreductase: ACPL_355.
  L-2-Aminoadipate <=> 2-Oxoadipate. L-2-Aminoadipate + 2-Oxoglutarate <=> 2-Oxoadipate + L-Glutamate (R01939, EC 2.6.1.39). Catalysed by 2-aminoadipate transaminase: ACPL_4302, ACPL_8270, ACPL_8375.
  2-Oxoadipate <=> Glutaryl-CoA. 2-Oxoadipate + CoA + NAD+ <=> Glutaryl-CoA + CO2 + NADH + H+ (R01933, EC 1.2.1.-). Catalysed by dihydrolipoyl dehydrogenase: lpdA, lpd.
  Glutaryl-CoA <=> Crotonoyl-CoA. Glutaryl-CoA + Electron-transferring flavoprotein <=> Crotonoyl-CoA + Reduced electron-transferring flavoprotein + CO2 (R02488, EC 1.3.8.6). Catalysed by glutaryl-CoA dehydrogenase: ACPL_555, gcdH (ACPL_6929).
  Deacetylcephalosporin C <=> Cephalosporin C. Cephalosporin C + H2O <=> Deacetylcephalosporin C + Acetate (R03062, EC 3.1.1.41). Catalysed by cephalosporin-C deacetylase: axe1 (ACPL_5484).
  Cephalosporin C <=> (7R)-7-(5-Carboxy-5-oxopentanoyl)aminocephalosporinate. Cephalosporin C + H2O + Oxygen <=> (7R)-7-(5-Carboxy-5-oxopentanoyl)aminocephalosporinate + Ammonia + Hydrogen peroxide (R07400, EC 1.4.3.3). Catalysed by D-amino-acid oxidase: aao (ACPL_1689).
  Indole <=> L-Tryptophan. L-Serine + Indole <=> L-Tryptophan + H2O (R00674, EC 4.2.1.20). Catalysed by tryptophan synthase alpha chain: trpA; tryptophan synthase beta chain: trpB.
  S-Adenosyl-L-methionine <=> S-Adenosylmethioninamine. S-Adenosyl-L-methionine + H+ <=> S-Adenosylmethioninamine + CO2 (R00178, EC 4.1.1.50). Catalysed by S-adenosylmethionine decarboxylase: ACPL_1182.
  L-Arginine <=> Urea + L-Ornithine. L-Arginine + H2O <=> L-Ornithine + Urea (R00551, EC 3.5.3.1). Catalysed by arginase: argI (ACPL_7412).
  Urea <=> Urea-1-carboxylate. ATP + Urea + HCO3- <=> ADP + Orthophosphate + Urea-1-carboxylate (R00774, EC 6.3.4.6). Catalysed by urea/guanidine carboxylase: lamA (ACPL_6108).
  Urea-1-carboxylate <=> CO2. Urea-1-carboxylate + H2O <=> 2 CO2 + 2 Ammonia (R00005, EC 3.5.1.54). Catalysed by allophanate hydrolase: ACPL_6107.
  L-Arginine <=> L-Citrulline. L-Arginine + H2O <=> L-Citrulline + Ammonia (R00552, EC 3.5.3.6). Catalysed by arginine deiminase: arcA (ACPL_3995), arcA (ACPL_8299).
  L-Arginine <=> Agmatine. L-Arginine <=> Agmatine + CO2 (R00566, EC 4.1.1.19). Catalysed by arginine decarboxylase: ACPL_3536, speA (ACPL_4728); arginine decarboxylase: ACPL_2047.
  Agmatine <=> Putrescine. Agmatine + H2O <=> Putrescine + Urea (R01157, EC 3.5.3.11). Catalysed by agmatinase: ACPL_6380.
  Propanoyl-CoA <=> (S)-Methylmalonyl-CoA. ATP + Propanoyl-CoA + HCO3- <=> ADP + Orthophosphate + (S)-Methylmalonyl-CoA (R01859, EC 6.4.1.3). Catalysed by acetyl-CoA/propionyl-CoA/long-chain acyl-CoA carboxylase, biotin carboxylase, biotin carboxyl carrier protein: accA; acetyl-CoA/propionyl-CoA carboxylase carboxyl transferase subunit: ACPL_1521; propionyl-CoA/long-chain acyl-CoA carboxylase carboxyl transferase subunit: dts2 (ACPL_7718).
  Prephenate <=> 3-(4-Hydroxyphenyl)pyruvate. Prephenate + NAD+ <=> 3-(4-Hydroxyphenyl)pyruvate + CO2 + NADH + H+ (R01728, EC 1.3.1.12). Catalysed by prephenate dehydrogenase: tyrA (ACPL_8142).
  Isocitrate <=> Oxalosuccinate. Isocitrate + NADP+ <=> Oxalosuccinate + NADPH + H+ (R01899, EC 1.1.1.42). Catalysed by isocitrate dehydrogenase: icdA (ACPL_900).
  Oxalosuccinate <=> 2-Oxoglutarate. Oxalosuccinate <=> 2-Oxoglutarate + CO2 (R00268, EC 1.1.1.42). Catalysed by isocitrate dehydrogenase: icdA.
  (S)-Malate <=> Fumarate. (S)-Malate <=> Fumarate + H2O (R01082, EC 4.2.1.2). Catalysed by fumarate hydratase, class I: fumB (ACPL_8025); fumarate hydratase, class II: fumC (ACPL_8022).
  D-Glucose 1-phosphate <=> alpha-D-Glucose 6-phosphate (R00959, EC 5.4.2.2). Catalysed by phosphoglucomutase: pgmA (ACPL_2870).
  alpha-D-Glucose 6-phosphate <=> beta-D-Glucose 6-phosphate (R02739, EC 5.3.1.9). Catalysed by glucose-6-phosphate isomerase: pgi (ACPL_2978); glucose/mannose-6-phosphate isomerase: ACPL_1061.
  beta-D-Glucose 6-phosphate <=> D-Glucono-1,5-lactone 6-phosphate. beta-D-Glucose 6-phosphate + NADP+ <=> D-Glucono-1,5-lactone 6-phosphate + NADPH + H+ (R02736, EC 1.1.1.363, 1.1.1.49). Catalysed by glucose-6-phosphate 1-dehydrogenase: zwf (ACPL_1863), zwf (ACPL_5112), zwf (ACPL_5736).
  D-Glucono-1,5-lactone 6-phosphate <=> 6-Phospho-D-gluconate. D-Glucono-1,5-lactone 6-phosphate + H2O <=> 6-Phospho-D-gluconate (R02035, EC 3.1.1.31). Catalysed by 6-phosphogluconolactonase: pgl (ACPL_1861); 6-phosphogluconolactonase: ACPL_1253.
  6-Phospho-D-gluconate <=> D-Ribulose 5-phosphate. 6-Phospho-D-gluconate + NADP+ <=> D-Ribulose 5-phosphate + CO2 + NADPH + H+ (R01528, EC 1.1.1.44). Catalysed by 6-phosphogluconate dehydrogenase: gnd2 (ACPL_118), gnd (ACPL_2863).
  6-Phospho-D-gluconate <=> D-Ribulose 5-phosphate. 6-Phospho-D-gluconate + NAD+ <=> D-Ribulose 5-phosphate + CO2 + NADH + H+ (R10221, EC 1.1.1.343). Catalysed by 6-phosphogluconate dehydrogenase: gnd2, gnd.
  beta-D-Glucose 6-phosphate <=> D-Glucono-1,5-lactone 6-phosphate. beta-D-Glucose 6-phosphate + NAD+ <=> D-Glucono-1,5-lactone 6-phosphate + NADH + H+ (R10907, EC 1.1.1.363). Catalysed by glucose-6-phosphate 1-dehydrogenase: zwf.
  alpha-D-Glucose 6-phosphate <=> beta-D-Fructose 6-phosphate (R02740, EC 5.3.1.9). Catalysed by glucose-6-phosphate isomerase: pgi; glucose/mannose-6-phosphate isomerase: ACPL_1061.
  alpha-D-Glucose 6-phosphate <=> D-Fructose 6-phosphate (R13199, EC 5.3.1.9). Catalysed by glucose-6-phosphate isomerase: pgi; glucose/mannose-6-phosphate isomerase: ACPL_1061.
  D-Glucose 1-phosphate <=> D-Glucose 6-phosphate (R08639, EC 5.4.2.2). Catalysed by phosphoglucomutase: pgmA.
  D-Glucose 6-phosphate <=> D-Glucose. ATP + D-Glucose <=> ADP + D-Glucose 6-phosphate (R00299, EC 2.7.1.2). Catalysed by glucokinase: ACPL_1674, glcK (ACPL_5114), ACPL_7998.
  D-Gluconic acid <=> 6-Phospho-D-gluconate. ATP + D-Gluconic acid <=> ADP + 6-Phospho-D-gluconate (R01737, EC 2.7.1.12). Catalysed by gluconokinase: ACPL_1948.
  D-Glucose 6-phosphate <=> D-Fructose 6-phosphate (R00771, EC 5.3.1.9). Catalysed by glucose-6-phosphate isomerase: pgi; glucose/mannose-6-phosphate isomerase: ACPL_1061.
  D-Glucose 6-phosphate <=> 1D-myo-Inositol 3-phosphate (R07324, EC 5.5.1.4). Catalysed by myo-inositol-1-phosphate synthase: ACPL_4671, ino1 (ACPL_8353).
  1D-myo-Inositol 3-phosphate <=> myo-Inositol. 1D-myo-Inositol 3-phosphate + H2O <=> myo-Inositol + Orthophosphate (R01187, EC 3.1.3.25). Catalysed by myo-inositol-1(or 4)-monophosphatase: suhB (ACPL_2458), ACPL_3954, impA (ACPL_6601), suhB (ACPL_7113).
  myo-Inositol <=> 2,4,6/3,5-Pentahydroxycyclohexanone. myo-Inositol + NAD+ <=> 2,4,6/3,5-Pentahydroxycyclohexanone + NADH + H+ (R01183, EC 1.1.1.18). Catalysed by myo-inositol 2-dehydrogenase / D-chiro-inositol 1-dehydrogenase: iolG (ACPL_2914).
  Starch <=> D-Glucose 1-phosphate. Starch + Orthophosphate <=> Amylose + D-Glucose 1-phosphate (R02111, EC 2.4.1.1). Catalysed by glycogen phosphorylase: malP (ACPL_6920); 4-alpha-glucanotransferase: acbQ (ACPL_3674), malQ (ACPL_7581).
  Starch <=> Maltose + Dextrin. Starch <=> Dextrin + Maltose (R02112, EC 3.2.1.1, 3.2.1.133). Catalysed by alpha-amylase: ACPL_5621; cyclomaltodextrinase / maltogenic alpha-amylase / neopullulanase: ACPL_4500; maltose alpha-D-glucosyltransferase / alpha-amylase: treS (ACPL_5330), treS (ACPL_7518).
  Maltodextrin <=> Maltose. Maltodextrin + H2O <=> Maltose (R11262, EC 3.2.1.1, 3.2.1.133). Catalysed by alpha-amylase: ACPL_5621; cyclomaltodextrinase / maltogenic alpha-amylase / neopullulanase: ACPL_4500; maltose alpha-D-glucosyltransferase / alpha-amylase: treS.
  alpha,alpha-Trehalose <=> D-Glucose. alpha,alpha-Trehalose + Orthophosphate <=> D-Glucose + beta-D-Glucose 1-phosphate (R02727, EC 2.4.1.64). Catalysed by alpha,alpha-trehalose phosphorylase: ACPL_561.
  O-Succinyl-L-homoserine <=> Succinate + L-Cystathionine. O-Succinyl-L-homoserine + L-Cysteine <=> L-Cystathionine + Succinate (R03260, EC 2.5.1.48). Catalysed by cystathionine gamma-synthase: megL (ACPL_1038), metB (ACPL_964).
  Succinate <=> Succinyl-CoA. ATP + Succinate + CoA <=> ADP + Orthophosphate + Succinyl-CoA (R00405, EC 6.2.1.5). Catalysed by succinyl-CoA synthetase alpha subunit: ACPL_894; succinyl-CoA synthetase beta subunit: sucC (ACPL_893).
  Succinate <=> Fumarate. Quinone + Succinate <=> Hydroquinone + Fumarate (R02164, EC 1.3.5.1). Catalysed by succinate dehydrogenase flavoprotein subunit: sdhA (ACPL_1722), sdhA (ACPL_7654); succinate dehydrogenase iron-sulfur subunit: sdhB (ACPL_1721), sdhb (ACPL_7655); succinate dehydrogenase cytochrome b subunit: sdhC (ACPL_1723).
  L-Threonine <=> Glycine. L-Threonine <=> Glycine + Acetaldehyde (R00751, EC 4.1.2.48). Catalysed by threonine aldolase: ACPL_1699, ltaA (ACPL_4877).
  L-Threonine <=> 2-Oxobutanoate. L-Threonine <=> 2-Oxobutanoate + Ammonia (R00996, EC 4.3.1.19). Catalysed by threonine dehydratase: tdcB, ilvA, ACPL_966.
  Penicillin <=> 6-Aminopenicillanate. Penicillin + H2O <=> Carboxylate + 6-Aminopenicillanate (R02170, EC 3.5.1.11). Catalysed by penicillin G amidase: ACPL_7002.
  Fe-coproporphyrin III <=> Coproporphyrin III. Fe-coproporphyrin III + 2 H+ <=> Coproporphyrin III + Fe2+ (R11329, EC 4.99.1.9). Catalysed by protoporphyrin/coproporphyrin ferrochelatase: hemH.
  Aminofructose 6-phosphate <=> Iminoerythrose 4-phosphate. Aminofructose 6-phosphate + D-Ribose 5-phosphate <=> Iminoerythrose 4-phosphate + Sedoheptulose 7-phosphate (R06590, EC 2.2.1.1). Catalysed by transketolase: tkt, tktC, ACPL_7488, ACPL_8261.
  Cadaverine <=> 5-Aminopentanal. Cadaverine + H2O + Oxygen <=> 5-Aminopentanal + Ammonia + Hydrogen peroxide (R06740, EC 1.4.3.21). Catalysed by primary-amine oxidase: tynA.
  AMP <=> ADP. ATP + AMP <=> 2 ADP (R00127, EC 2.7.4.3). Catalysed by adenylate kinase: adk (ACPL_6377), adk (ACPL_803).
  IMP <=> 1-(5'-Phosphoribosyl)-5-formamido-4-imidazolecarboxamide. IMP + H2O <=> 1-(5'-Phosphoribosyl)-5-formamido-4-imidazolecarboxamide (R01127, EC 3.5.4.10). Catalysed by phosphoribosylaminoimidazolecarboxamide formyltransferase / IMP cyclohydrolase: purH (ACPL_897).
  IMP <=> Xanthosine 5'-phosphate. IMP + NAD+ + H2O <=> Xanthosine 5'-phosphate + NADH + H+ (R01130, EC 1.1.1.205). Catalysed by IMP dehydrogenase: guaB (ACPL_869), ACPL_870.
  Xanthosine 5'-phosphate <=> Xanthine. Xanthosine 5'-phosphate + Diphosphate <=> Xanthine + 5-Phospho-alpha-D-ribose 1-diphosphate (R02142, EC 2.4.2.8). Catalysed by hypoxanthine phosphoribosyltransferase: hpt (ACPL_8091).
  Xanthosine 5'-phosphate <=> Xanthosine. Xanthosine 5'-phosphate + H2O <=> Xanthosine + Orthophosphate (R02719, EC 3.1.3.5). Catalysed by 5'-nucleotidase: ACPL_680, ACPL_888; 5'-nucleotidase: ACPL_1920; 5'/3'-nucleotidase: surE (ACPL_1512).
  Xanthosine <=> Xanthine. Xanthosine + Orthophosphate <=> Xanthine + alpha-D-Ribose 1-phosphate (R02297, EC 2.4.2.1). Catalysed by purine-nucleoside phosphorylase: deoD (ACPL_8137).
  Sulfate <=> Adenylyl sulfate. ATP + Sulfate <=> Diphosphate + Adenylyl sulfate (R00529, EC 2.7.7.4). Catalysed by sulfate adenylyltransferase subunit 1: ACPL_7782; sulfate adenylyltransferase subunit 2: cysD (ACPL_7783); sulfate adenylyltransferase: sat1 (ACPL_915).
  L-Asparagine <=> L-Aspartate. ATP + L-Aspartate + L-Glutamine + H2O <=> AMP + Diphosphate + L-Asparagine + L-Glutamate (R00578, EC 6.3.5.4). Catalysed by asparagine synthase (glutamine-hydrolysing): ACPL_1006, asn1 (ACPL_5068), asnH (ACPL_6235), asnB (ACPL_6846).
  N-Acetylornithine <=> L-Ornithine. N-Acetylornithine + H2O <=> Acetate + L-Ornithine (R00669, EC 3.5.1.16). Catalysed by acetylornithine deacetylase: lysK.
  Ethanol <=> Acetaldehyde. Ethanol + NADP+ <=> Acetaldehyde + NADPH + H+ (R00746, EC 1.1.1.2). Catalysed by alcohol dehydrogenase (NADP+): adhA (ACPL_4766).
  5-Phosphoribosylamine <=> 5-Phospho-alpha-D-ribose 1-diphosphate. 5-Phosphoribosylamine + Diphosphate + L-Glutamate <=> L-Glutamine + 5-Phospho-alpha-D-ribose 1-diphosphate + H2O (R01072, EC 2.4.2.14). Catalysed by amidophosphoribosyltransferase: purF (ACPL_236).
  L-Leucine <=> 4-Methyl-2-oxopentanoate. L-Leucine + H2O + NAD+ <=> 4-Methyl-2-oxopentanoate + Ammonia + NADH + H+ (R01088, EC 1.4.1.9). Catalysed by leucine dehydrogenase: ldh.
  L-Leucine <=> 4-Methyl-2-oxopentanoate. L-Leucine + 2-Oxoglutarate <=> 4-Methyl-2-oxopentanoate + L-Glutamate (R01090, EC 2.6.1.42). Catalysed by branched-chain amino acid aminotransferase: ilvE.
  Butanoyl-CoA <=> Crotonoyl-CoA. Butanoyl-CoA + FAD <=> FADH2 + Crotonoyl-CoA (R01175, EC 1.3.3.6, 1.3.8.7). Catalysed by acyl-CoA oxidase: ACPL_5569; acyl-CoA dehydrogenase: ACPL_2126, fadE (ACPL_2502), fadE (ACPL_5740), acd (ACPL_6241), ACPL_7667.
  alpha-D-Glucose <=> beta-D-Glucose (R01602, EC 5.1.3.3). Catalysed by aldose 1-epimerase: galM (ACPL_4936), yihR (ACPL_552).
  beta-D-Glucose <=> beta-D-Glucose 6-phosphate. ATP + beta-D-Glucose <=> ADP + beta-D-Glucose 6-phosphate (R01600, EC 2.7.1.2). Catalysed by glucokinase: ACPL_1674, glcK, ACPL_7998.
  beta-D-Glucose <=> beta-D-Glucose 6-phosphate. Polyphosphate + beta-D-Glucose <=> Polyphosphate + beta-D-Glucose 6-phosphate (R02187, EC 2.7.1.63). Catalysed by polyphosphate glucokinase: ppgK (ACPL_5326), ppgK (ACPL_7040).
  Apo-[acyl-carrier protein] <=> Acyl-carrier protein. CoA + Apo-[acyl-carrier protein] <=> Adenosine 3',5'-bisphosphate + Acyl-carrier protein (R01625, EC 2.7.8.7). Catalysed by holo-[acyl-carrier protein] synthase: acpS (ACPL_842); enterobactin synthetase component D / holo-[acyl-carrier protein] synthase: ACPL_996.
  alpha-D-Glucose <=> alpha-D-Glucose 6-phosphate. ATP + alpha-D-Glucose <=> ADP + alpha-D-Glucose 6-phosphate (R01786, EC 2.7.1.2). Catalysed by glucokinase: ACPL_1674, glcK, ACPL_7998.
  (S)-3-Hydroxybutanoyl-CoA <=> Acetoacetyl-CoA. (S)-3-Hydroxybutanoyl-CoA + NAD+ <=> Acetoacetyl-CoA + NADH + H+ (R01975, EC 1.1.1.35). Catalysed by 3-hydroxyacyl-CoA dehydrogenase / enoyl-CoA hydratase / 3-hydroxybutyryl-CoA epimerase: fadB (ACPL_2500).
  alpha-D-Glucose <=> alpha-D-Glucose 6-phosphate. Polyphosphate + alpha-D-Glucose <=> Polyphosphate + alpha-D-Glucose 6-phosphate (R02189, EC 2.7.1.63). Catalysed by polyphosphate glucokinase: ppgK.
  N-Acetylornithine <=> N-Acetyl-L-glutamate 5-semialdehyde. N-Acetylornithine + 2-Oxoglutarate <=> N-Acetyl-L-glutamate 5-semialdehyde + L-Glutamate (R02283, EC 2.6.1.11). Catalysed by acetylornithine/N-succinyldiaminopimelate aminotransferase: argD (ACPL_6415).
  Prunasin <=> Mandelonitrile. Prunasin + H2O <=> Mandelonitrile + D-Glucose (R02558, EC 3.2.1.21). Catalysed by beta-glucosidase: bglK, ACPL_2428, bglX; beta-glucosidase: bgl, ACPL_5669, ACPL_6679, ACPL_7941.
  Prunasin <=> Amygdalin. Prunasin + D-Glucose <=> Amygdalin + H2O (R02985, EC 3.2.1.21). Catalysed by beta-glucosidase: bglK, ACPL_2428, bglX; beta-glucosidase: bgl, ACPL_5669, ACPL_6679, ACPL_7941.
  (S)-3-Hydroxybutanoyl-CoA <=> Crotonoyl-CoA. (S)-3-Hydroxybutanoyl-CoA <=> Crotonoyl-CoA + H2O (R03026, EC 4.2.1.17). Catalysed by enoyl-CoA hydratase: ACPL_7403; 3-hydroxyacyl-CoA dehydrogenase / enoyl-CoA hydratase / 3-hydroxybutyryl-CoA epimerase: fadB.
  (S)-2-Methylbutanoyl-CoA <=> 2-Methylbut-2-enoyl-CoA. (S)-2-Methylbutanoyl-CoA + Acceptor <=> 2-Methylbut-2-enoyl-CoA + Reduced acceptor (R03172, EC 1.3.8.5, 1.3.8.7). Catalysed by acyl-CoA dehydrogenase: ACPL_2126, fadE, acd, ACPL_7667; short-chain 2-methylacyl-CoA dehydrogenase: acdH (ACPL_149).
  Links (S)-2-Methylbutanoyl-CoA and CoA. (S)-2-Methylbutanoyl-CoA + Enzyme N6-(dihydrolipoyl)lysine <=> CoA + [Dihydrolipoyllysine-residue (2-methylpropanoyl)transferase] S-(2-methylbutanoyl)dihydrolipoyllysine (R03174, EC 2.3.1.168). Catalysed by 2-oxoisovalerate dehydrogenase E2 component (dihydrolipoyl transacylase): bkdH (ACPL_193), pdhC (ACPL_4865).
  5-Phosphoribosylamine <=> 5'-Phosphoribosylglycinamide. ATP + 5-Phosphoribosylamine + Glycine <=> ADP + Orthophosphate + 5'-Phosphoribosylglycinamide (R04144, EC 6.3.4.13). Catalysed by phosphoribosylamine---glycine ligase: purD (ACPL_227).
  5'-Phosphoribosylglycinamide <=> 5'-Phosphoribosyl-N-formylglycinamide. 10-Formyltetrahydrofolate + 5'-Phosphoribosylglycinamide <=> Tetrahydrofolate + 5'-Phosphoribosyl-N-formylglycinamide (R04325, EC 2.1.2.2). Catalysed by phosphoribosylglycinamide formyltransferase 1: ACPL_6226, purN (ACPL_896).
  5'-Phosphoribosyl-N-formylglycinamide <=> 2-(Formamido)-N1-(5'-phosphoribosyl)acetamidine. ATP + 5'-Phosphoribosyl-N-formylglycinamide + L-Glutamine + H2O <=> ADP + Orthophosphate + 2-(Formamido)-N1-(5'-phosphoribosyl)acetamidine + L-Glutamate (R04463, EC 6.3.5.3). Catalysed by phosphoribosylformylglycinamidine synthase subunit PurS: purS (ACPL_231); phosphoribosylformylglycinamidine synthase subunit PurQ / glutaminase: ACPL_232; phosphoribosylformylglycinamidine synthase subunit PurL: purL (ACPL_233).
  2-(Formamido)-N1-(5'-phosphoribosyl)acetamidine <=> Aminoimidazole ribotide. ATP + 2-(Formamido)-N1-(5'-phosphoribosyl)acetamidine <=> ADP + Orthophosphate + Aminoimidazole ribotide (R04208, EC 6.3.3.1). Catalysed by phosphoribosylformylglycinamidine cyclo-ligase: purM (ACPL_237).
  Aminoimidazole ribotide <=> 5-Carboxyamino-1-(5-phospho-D-ribosyl)imidazole. ATP + Aminoimidazole ribotide + HCO3- <=> ADP + Orthophosphate + 5-Carboxyamino-1-(5-phospho-D-ribosyl)imidazole (R07404, EC 6.3.4.18). Catalysed by 5-(carboxyamino)imidazole ribonucleotide synthase: purK (ACPL_975).
  5-Carboxyamino-1-(5-phospho-D-ribosyl)imidazole <=> 1-(5-Phospho-D-ribosyl)-5-amino-4-imidazolecarboxylate (R07405, EC 5.4.99.18). Catalysed by 5-(carboxyamino)imidazole ribonucleotide mutase: purE (ACPL_976).
  1-(5-Phospho-D-ribosyl)-5-amino-4-imidazolecarboxylate <=> 1-(5'-Phosphoribosyl)-5-amino-4-(N-succinocarboxamide)-imidazole. ATP + 1-(5-Phospho-D-ribosyl)-5-amino-4-imidazolecarboxylate + L-Aspartate <=> ADP + Orthophosphate + 1-(5'-Phosphoribosyl)-5-amino-4-(N-succinocarboxamide)-imidazole (R04591, EC 6.3.2.6). Catalysed by phosphoribosylaminoimidazole-succinocarboxamide synthase: purC (ACPL_8174).
  1-(5'-Phosphoribosyl)-5-amino-4-(N-succinocarboxamide)-imidazole <=> 1-(5'-Phosphoribosyl)-5-amino-4-imidazolecarboxamide. 1-(5'-Phosphoribosyl)-5-amino-4-(N-succinocarboxamide)-imidazole <=> Fumarate + 1-(5'-Phosphoribosyl)-5-amino-4-imidazolecarboxamide (R04559, EC 4.3.2.2). Catalysed by adenylosuccinate lyase: purB (ACPL_230).
  1-(5'-Phosphoribosyl)-5-amino-4-imidazolecarboxamide <=> 1-(5'-Phosphoribosyl)-5-formamido-4-imidazolecarboxamide. 10-Formyltetrahydrofolate + 1-(5'-Phosphoribosyl)-5-amino-4-imidazolecarboxamide <=> Tetrahydrofolate + 1-(5'-Phosphoribosyl)-5-formamido-4-imidazolecarboxamide (R04560, EC 2.1.2.3). Catalysed by phosphoribosylaminoimidazolecarboxamide formyltransferase / IMP cyclohydrolase: purH.
  (2S,3S)-3-Hydroxy-2-methylbutanoyl-CoA <=> 2-Methylacetoacetyl-CoA. (2S,3S)-3-Hydroxy-2-methylbutanoyl-CoA + NAD+ <=> 2-Methylacetoacetyl-CoA + NADH + H+ (R04203, EC 1.1.1.35). Catalysed by 3-hydroxyacyl-CoA dehydrogenase / enoyl-CoA hydratase / 3-hydroxybutyryl-CoA epimerase: fadB.
  (2S,3S)-3-Hydroxy-2-methylbutanoyl-CoA <=> 2-Methylbut-2-enoyl-CoA. (2S,3S)-3-Hydroxy-2-methylbutanoyl-CoA <=> 2-Methylbut-2-enoyl-CoA + H2O (R04204, EC 4.2.1.17). Catalysed by enoyl-CoA hydratase: ACPL_7403; 3-hydroxyacyl-CoA dehydrogenase / enoyl-CoA hydratase / 3-hydroxybutyryl-CoA epimerase: fadB.
  2-Octaprenyl-6-methoxy-1,4-benzoquinone <=> 2-Octaprenyl-3-methyl-6-methoxy-1,4-benzoquinone. 2-Octaprenyl-6-methoxy-1,4-benzoquinone + S-Adenosyl-L-methionine <=> 2-Octaprenyl-3-methyl-6-methoxy-1,4-benzoquinone + S-Adenosyl-L-homocysteine (R04990). Catalysed by demethylmenaquinone methyltransferase / 2-methoxy-6-polyprenyl-1,4-benzoquinol methylase: ubiE.
  2-Octaprenyl-3-methyl-5-hydroxy-6-methoxy-1,4-benzoquinone <=> Ubiquinone-8. 2-Octaprenyl-3-methyl-5-hydroxy-6-methoxy-1,4-benzoquinone + S-Adenosyl-L-methionine <=> Ubiquinone-8 + S-Adenosyl-L-homocysteine (R05614, EC 2.1.1.64). Catalysed by 2-polyprenyl-6-hydroxyphenyl methylase / 3-demethylubiquinone-9 3-methyltransferase: ubiG.
  dTDP-6-deoxy-beta-L-talose <=> dTDP-L-rhamnose (R10279, EC 5.1.3.25). Catalysed by dTDP-L-rhamnose 4-epimerase: ACPL_4710.
  Very-long-chain acyl-CoA <=> Very-long-chain alpha-carboxyacyl-CoA. ATP + Very-long-chain acyl-CoA + HCO3- <=> ADP + Orthophosphate + Very-long-chain alpha-carboxyacyl-CoA (R13256, EC 6.4.1.-). Catalysed by acetyl-CoA/propionyl-CoA/long-chain acyl-CoA carboxylase, biotin carboxylase, biotin carboxyl carrier protein: accA; propionyl-CoA/long-chain acyl-CoA carboxylase carboxyl transferase subunit: dts2.
  Valienol 1-phosphate <=> GDP-valienol. GTP + Valienol 1-phosphate <=> Diphosphate + GDP-valienol (R11402, EC 2.7.7.91). Catalysed by valienol-1-phosphate guanylyltransferase: acbR.
  Bilirubin <=> Biliverdin. Bilirubin + Oxidised coenzyme F420-(gamma-Glu)n <=> Biliverdin + Reduced coenzyme F420-(gamma-Glu)n (R12481, EC 1.3.98.-). Catalysed by F420H(2)-dependent biliverdin reductase: ACPL_5123.
  Links Very-long-chain acyl-[acyl-carrier protein] and Very-long-chain trans-2-enoyl-[acyl-carrier protein]. Very-long-chain acyl-[acyl-carrier protein] + NAD+ <=> Very-long-chain trans-2-enoyl-[acyl-carrier protein] + NADH + H+ (R13265, EC 1.3.1.118). Catalysed by meromycolic acid enoyl-[acyl-carrier protein] reductase: inhA.
  UDP-glucose <=> D-Glucose 1-phosphate. UTP + D-Glucose 1-phosphate <=> Diphosphate + UDP-glucose (R00289, EC 2.7.7.9). Catalysed by UTP--glucose-1-phosphate uridylyltransferase: gtaB (ACPL_7811).
  UDP-glucose <=> Amylose. UDP-glucose + Amylose <=> UDP + Amylose (R00292, EC 2.4.1.11). Catalysed by glycogen synthase: ACPL_2283, ACPL_6625.
  D-Fructose <=> D-Fructose 6-phosphate. ATP + D-Fructose <=> ADP + D-Fructose 6-phosphate (R00760, EC 2.7.1.4). Catalysed by fructokinase: frk2 (ACPL_1907), pfkB (ACPL_3866).
  Sucrose <=> D-Fructose. Sucrose + H2O <=> D-Fructose + D-Glucose (R00801, EC 3.2.1.20). Catalysed by alpha-glucosidase: aglC (ACPL_1259), ACPL_2547, aglA (ACPL_6838).
  UDP-glucose <=> alpha,alpha'-Trehalose 6-phosphate. UDP-glucose + alpha-D-Glucose 6-phosphate <=> UDP + alpha,alpha'-Trehalose 6-phosphate (R02737, EC 2.4.1.15). Catalysed by trehalose 6-phosphate synthase: otsA (ACPL_1307), otsA (ACPL_1678), otsA (ACPL_2177), otsA (ACPL_3417).
  alpha,alpha'-Trehalose 6-phosphate <=> alpha,alpha-Trehalose. alpha,alpha'-Trehalose 6-phosphate + H2O <=> alpha,alpha-Trehalose + Orthophosphate (R02778, EC 3.1.3.12). Catalysed by trehalose 6-phosphate phosphatase: otsB (ACPL_7709).
  (S)-3-Methyl-2-oxopentanoic acid + Enzyme N6-(lipoyl)lysine <=> [Dihydrolipoyllysine-residue (2-methylpropanoyl)transferase] S-(2-methylbutanoyl)dihydrolipoyllysine + CO2 (R04225, EC 1.2.4.4). Catalysed by 2-oxoisovalerate dehydrogenase E1 component subunit alpha: ACPL_195, bkdA (ACPL_4867); 2-oxoisovalerate dehydrogenase E1 component subunit beta: ACPL_194, bkdB (ACPL_4866); 2-oxoisovalerate dehydrogenase E1 component: ACPL_1533.
  Prephytoene diphosphate <=> all-trans-Phytoene + Diphosphate (R07270, EC 2.5.1.32). Catalysed by 15-cis-phytoene synthase: crtI.
  Enzyme N6-(dihydrolipoyl)lysine + NAD+ <=> Enzyme N6-(lipoyl)lysine + NADH + H+ (R07618, EC 1.8.1.4). Catalysed by dihydrolipoyl dehydrogenase: lpdA, lpd.
  Long-chain acyl-[acyl-carrier protein] + NAD+ <=> Long-chain trans-2-enoyl-[acyl-carrier protein] + NADH + H+ (R13261, EC 1.3.1.118). Catalysed by meromycolic acid enoyl-[acyl-carrier protein] reductase: inhA.

## Other genes on the map
  nos (ACPL_7469): nitric-oxide synthase, bacterial [K00491; EC 1.14.14.47]
  ppdK (ACPL_3075): pyruvate,orthophosphate dikinase [K01006; EC 2.7.9.1]
  plsX (ACPL_7319): putative glycerol-3-phosphate acyltransferase PlsX [K03621; EC 2.3.1.274]
  argC (ACPL_7490): N-acetyl-gamma-glutamyl-phosphate reductase [K05829; EC 1.2.1.103, 1.2.1.106]
  pvdA (ACPL_3596): L-ornithine N5-oxygenase [K10531; EC 1.14.13.195, 1.14.13.196]
  ntaB (ACPL_6145): flavoprotein oxidoreductase protein [K21297; EC 1.5.1.36]

## Modules complete in this genome
  Valine/isoleucine biosynthesis, pyruvate => valine / 2-oxobutanoate => isoleucine (M00019)
  C10-C20 isoprenoid biosynthesis, bacteria (M00364)
  C10-C20 isoprenoid biosynthesis, archaea (M00365)
  Histidine biosynthesis, PRPP => histidine (M00026)
  Glyoxylate cycle (M00012)
  Pantothenate biosynthesis, valine/L-aspartate => pantothenate (M00119)
  Threonine biosynthesis, aspartate => homoserine => threonine (M00018)
  Heme biosynthesis, plants and bacteria, glutamate => heme (M00121)
  C5 isoprenoid biosynthesis, non-mevalonate pathway (M00096)
  Lycopene biosynthesis, geranylgeranyl-PP => lycopene (M00097)
  Leucine biosynthesis, 2-oxoisovalerate => 2-oxoisocaproate (M00432)
  Acarbose biosynthesis, sedoheptulopyranose-7P => acarbose (M00814)
  Siroheme biosynthesis, glutamyl-tRNA => siroheme (M00846)
  dTDP-L-Rha biosynthesis, Glc-1P => dTDP-L-Rha (M00793)
  Ornithine-ammonia cycle (M00978)
